One subsystem of 40518.0 (lanl/friendlyNets), a genome-scale metabolic model of Ruminococcus bromii: 14 reactions and 13 genes.
The model file names no subsystems; reactions are grouped by the subsystem or pathway that their identifiers have in BiGG, VMH, KEGG or MetaCyc, so a group may be only a fragment of its pathway.

1. ATP:L-aspartate 4-phosphotransferase, EC 2.7.2.4
   ATP + L-Aspartate <=> 4-Phospho-L-aspartate + ADP  (cytosol)
   Genes: WP_015522647.1

2. L-Aspartate-4-semialdehyde:NADP+ oxidoreductase (phosphorylating), EC 1.2.1.11
   NADPH + H+ + 4-Phospho-L-aspartate => NADP + Phosphate + L-Aspartate4-semialdehyde  (cytosol)
   Genes: WP_117524530.1

3. L-Homoserine:NAD+ oxidoreductase, EC 1.1.1.3
   L-Homoserine + NAD <=> NADH + H+ + L-Aspartate4-semialdehyde  (cytosol)
   Genes: WP_021883530.1

4. L-Homoserine:NADP+ oxidoreductase, EC 1.1.1.3
   NADP + L-Homoserine <=> NADPH + H+ + L-Aspartate4-semialdehyde  (cytosol)
   Genes: WP_021883530.1

5. 5,10-Methylenetetrahydrofolate:glycine hydroxymethyltransferase, EC 2.1.2.1
   H2O + Glycine + 5-10-Methylenetetrahydrofolate <=> Tetrahydrofolate + L-Serine  (cytosol)
   Genes: WP_117885749.1

6. L-serine ammonia-lyase, EC 4.2.1.13, 4.3.1.17, 4.3.1.19
   L-Serine => Pyruvate + NH3  (cytosol)
   Genes: WP_117886186.1

7. L-serine hydro-lyase [adding 1-C-(indol-3-yl)glycerol 3-phosphate; L-tryptophan and glyceraldehyde-3-phosphate-forming], EC 4.2.1.20
   L-Serine + Indoleglycerol phosphate => H2O + L-Tryptophan + Glyceraldehyde3-phosphate  (cytosol)
   Genes: WP_117885504.1 and WP_117885506.1

8. O-phospho-L-serine phosphohydrolase, EC 3.1.3.3
   phosphoserine + H2O => Phosphate + L-Serine  (cytosol)
   Genes: WP_015523679.1

9. 3-Phospho-D-glycerate:NAD+ 2-oxidoreductase, EC 1.1.1.95
   NAD + 3-Phosphoglycerate <=> 3-Phosphonooxypyruvate + NADH + H+  (cytosol)
   Genes: WP_117886385.1 or WP_117886529.1

10. 3-Phosphoserine:2-oxoglutarate aminotransferase, EC 2.6.1.52
   2-Oxoglutarate + phosphoserine <=> L-Glutamate + 3-Phosphonooxypyruvate  (cytosol)
   Genes: serC

11. choline dehydrogenase, EC 1.1.1.1
   Choline + NAD <=> Betaine aldehyde + NADH + H+  (cytosol)
   Genes: WP_021882617.1

12. ATP:L-homoserine O-phosphotransferase, EC 2.7.1.39
   ATP + L-Homoserine => ADP + H+ + O-Phospho-L-homoserine  (cytosol)

13. O-phospho-L-homoserine phosphate-lyase (adding water;L-threonine-forming), EC 4.2.3.1, 4.2.99.2
   O-Phospho-L-homoserine + H2O => Phosphate + L-Threonine  (cytosol)
   Genes: WP_117885889.1

14. L-threonine ammonia-lyase (2-oxobutanoate-forming), EC 4.3.1.19
   L-Threonine => 2-Oxobutyrate + NH3  (cytosol)
   Genes: WP_117886186.1

Subsystem: Glycine, serine and threonine metabolism